AGORA2 Acinetobacter baumannii AB210: NAD metabolism
Organism: Acinetobacter baumannii AB210
19 reactions and 19 genes.

- L-aspartate + H2O + O2 => Hydrogen peroxide + Ammonium + Oxaloacetate in the cytosol. L-aspartate oxidase (EC 1.4.3.16), encoded by AB210_RS06470.
- L-aspartate + Fumarate => H+ + Iminoaspartate + Succinate in the cytosol. L-aspartate oxidase (EC 1.4.3.16), no gene assigned.
- Dihydroxyacetone phosphate + Iminoaspartate => 2 H2O + phosphate + quinolinate(2-) in the cytosol. quinolinate synthase (EC 4.1.99.-), encoded by 886886.3.334.peg.
- 2 H+ + 5-Phospho-alpha-D-ribose 1-diphosphate + quinolinate(2-) => CO2 + Nicotinate D-ribonucleotide + Diphosphate in the cytosol. Nicotinate-Nucleotide Diphosphorylase (Carboxylating) (EC 2.4.2.19), encoded by 886886.3.1209.peg.
- ATP + H+ + Nicotinate D-ribonucleotide => Deamino-NAD+ + Diphosphate in the cytosol. Nicotinate-Nucleotide Adenylyltransferase (EC 2.7.7.1, 2.7.7.18), encoded by 886886.3.183_6.peg.
- ATP + Deamino-NAD+ + Ammonium => AMP + H+ + NAD+ + Diphosphate in the cytosol. NAD synthase (nh3) (EC 6.3.1.5, 6.3.5.1), encoded by 886886.3.484.peg.
- ATP + Deamino-NAD+ + L-glutamine + H2O => AMP + L-glutamate + H+ + NAD+ + Diphosphate in the cytosol. NAD Synthase (Glutamine-Hydrolysing) (EC 6.3.5.1), encoded by AB210_RS08055.
- 5,6-Dimethylbenzimidazole + Nicotinate D-ribonucleotide => N1-(5-Phospho-alpha-D-ribosyl)-5,6-dimethylbenzimidazole + H+ + Nicotinate in the cytosol. Nicotinate-nucleotide dimethylbenzimidazole phosphoribosyltransferase (EC 2.4.2.21), encoded by AB210_RS08625.
- H+ + Nicotinate + 5-Phospho-alpha-D-ribose 1-diphosphate => Nicotinate D-ribonucleotide + Diphosphate in the cytosol. NAPRTase (EC 2.4.2.11), encoded by AB210_RS14525.
- H2O + Nicotinate D-ribonucleotide => Nicotinate D-ribonucleoside + phosphate in the cytosol. Nicotinate D-Ribonucleotide Phosphohydrolase (EC 3.1.3.-, 3.1.3.5), encoded by AB210_RS20865.
- H+ + Nicotinate + alpha-D-Ribose 1-phosphate <=> Nicotinate D-ribonucleoside + phosphate in the cytosol. nucleotide phosphatase (EC 2.4.2.1), encoded by AB210_RS20555.
- L-aspartate + O2 => Hydrogen peroxide + H+ + Iminoaspartate in the cytosol. L-aspartate oxidase (EC 1.4.3.16), encoded by 886886.3.163.peg.
- ATP + NAD+ => ADP + H+ + NADP+ in the cytosol. NAD Kinase (EC 2.7.1.23), encoded by AB210_RS14085.
- dTTP + NAD+ => dTDP + H+ + NADP+ in the cytosol. NAD kinase (dTTP) (EC 2.7.1.23), encoded by AB210_RS14085.
- phosphate + N-Ribosylnicotinamide <=> H+ + Nicotinamide + alpha-D-Ribose 1-phosphate in the cytosol. Purine-Nucleoside Phosphorylase (EC 2.4.2.-, 2.4.2.1), encoded by AB210_RS20555.
- H+ + Nicotinamide + 5-Phospho-alpha-D-ribose 1-diphosphate => NMN + Diphosphate in the cytosol. Nicotinamide Ribotide (NMN) Synthetase (EC 2.4.2.12), encoded by AB210_RS18670.
- ATP + H+ + NMN => NAD+ + Diphosphate in the cytosol. nicotinamide-nucleotide adenylyltransferase (EC 2.7.7.1, 2.7.7.18), encoded by AB210_RS06565.
- H2O + Nicotinamide => Nicotinate + Ammonium in the cytosol. nicotinamidase (EC 3.5.1.19), encoded by AB210_RS20540.
- NAD+ + NADPH <=> NADH + NADP+ in the cytosol. NAD(P) transhydrogenase (B-specific) (EC 1.6.1.1), encoded by AB210_RS14325 or (AB210_RS11990 or AB210_RS11995) or AB210_RS12000.

Genes: AB210_RS06470, 886886.3.163.peg, AB210_RS14085, 886886.3.484.peg, AB210_RS08055, AB210_RS14525, AB210_RS06565, AB210_RS18670, AB210_RS20540, 886886.3.183_6.peg, AB210_RS08625, 886886.3.1209.peg, AB210_RS20555, AB210_RS20865, 886886.3.334.peg, AB210_RS14325, AB210_RS11990, AB210_RS11995, AB210_RS12000